One subsystem of TBhypo3838 (joshamilton/Hamilton_acI_2017), a genome-scale metabolic model of an organism or community that the file does not name: 4 reactions and 4 genes.
The model file names no subsystems; reactions are grouped by the subsystem or pathway that their identifiers have in BiGG, VMH, KEGG or MetaCyc, so a group may be only a fragment of its pathway.

1. beta-D-Glucose-6-phosphate:NADP+ 1-oxoreductase, EC 1.1.1.49
   beta-D-Glucose 6-phosphate <-> 6-phospho-D-glucono-1-5-lactone  (cytosol)
   Genes: TBhypo3838_CDS_607

2. 6-Phospho-D-glucono-1,5-lactone lactonohydrolase, EC 3.1.1.31
   6-phospho-D-glucono-1-5-lactone -> 6-Phospho-D-gluconate  (cytosol)
   Genes: TBhypo3838_CDS_609

3. 6-Phospho-D-gluconate:NADP+ 2-oxidoreductase (decarboxylating), EC 1.1.1.351, 1.1.1.44
   6-Phospho-D-gluconate -> D-Ribulose5-phosphate  (cytosol)
   Genes: TBhypo3838_CDS_608

4. 2-Deoxy-D-ribose-5-phosphate acetaldehyde-lyase, EC 4.1.2.4
   deoxyribose-5-phosphate <-> Acetaldehyde + Glyceraldehyde3-phosphate  (cytosol)
   Genes: TBhypo3838_CDS_724

Genes: TBhypo3838_CDS_607, TBhypo3838_CDS_724, TBhypo3838_CDS_608, TBhypo3838_CDS_609

Subsystem: Pentose phosphate pathway